Lactobacillus sakei strain RI-516 (Tjmoutinho/Lactobacillus): Drug metabolism - cytochrome P450
Organism: Latilactobacillus sakei
3 reactions and 4 genes.
The model file names no subsystems; reactions are grouped by the subsystem or pathway that their identifiers have in BiGG, VMH, KEGG or MetaCyc, so a group may be only a fragment of its pathway.

- NAD + 4-Hydroxy-5-phenyltetrahydro-1,3-oxazin-2-one <-> NADH + H+ + 5-Phenyl-1,3-oxazinane-2,4-dione in the cytosol. 4-hydroxy-5-phenyltetrahydro-1,3-oxazin-2-one:NAD+ oxidoreductase (EC 1.1.1.1), encoded by 1599__SBML_DOTCSBML_DOT__peg_._1022 or 1599__SBML_DOTCSBML_DOT__peg_._1916 or 1599__SBML_DOTCSBML_DOT__peg_._433 or 1599__SBML_DOTCSBML_DOT__peg_._622.
- NADH + H+ + Aldophosphamide <-> NAD + Alcophosphamide in the cytosol. alcophosphamide:NAD+ oxidoreductase (EC 1.1.1.1), encoded by 1599__SBML_DOTCSBML_DOT__peg_._1022 or 1599__SBML_DOTCSBML_DOT__peg_._1916 or 1599__SBML_DOTCSBML_DOT__peg_._433 or 1599__SBML_DOTCSBML_DOT__peg_._622.
- NAD + 2-Phenyl-1,3-propanediol monocarbamate <-> NADH + H+ + 3-Carbamoyl-2-phenylpropionaldehyde in the cytosol. 2-phenyl-1,3-propanediol monocarbamate:NAD+ oxidoreductase (EC 1.1.1.1), encoded by 1599__SBML_DOTCSBML_DOT__peg_._1022 or 1599__SBML_DOTCSBML_DOT__peg_._1916 or 1599__SBML_DOTCSBML_DOT__peg_._433 or 1599__SBML_DOTCSBML_DOT__peg_._622.